One subsystem of AGORA2 Pediococcus acidilactici MA18 5M, a genome-scale metabolic model of Pediococcus acidilactici MA18 5M, version 2.01: 6 reactions and 14 genes.
Reactions are grouped by the subsystem they have in other AGORA2 strains.

1. 2-Hydroxybutyrate:NAD+ Oxidoreductase, EC 1.1.1.27
   2-Hydroxybutyrate + NAD+ <-> 2-Oxobutanoate + H+ + NADH  (cytoplasm)
   Genes: WP_002829746.1 or KIW_RS07890 or KIW_RS01045 or WP_002830932.1

2. Malonyl CoA pyruvate carboxytransferase
   Malonyl-CoA + Pyruvate <-> Acetyl-CoA + Oxaloacetate  (cytoplasm)
   Genes: WP_002831016.1 or KIW_RS01500

3. S 2 Methyl 3 oxopropanoyl CoA pyruvate carboxyltransferase
   (S)-methylmalonyl-CoA(5-) + Pyruvate <-> Oxaloacetate + Propanoyl-CoA  (cytoplasm)
   Genes: WP_002831016.1 or KIW_RS01500

4. Propanoyl-CoA:acetyl-CoA C-acyltransferase
   choloyl-CoA(4-) + Propanoyl-CoA <-> 3alpha,7alpha,12alpha-trihydroxy-24-oxo-5beta-cholestan-26-oyl-CoA(4-) + CoA  (cytoplasm)
   Genes: WP_002829632.1 or KIW_RS00280

5. Phosphate acetyltransferase, EC 2.3.1.8
   phosphate + Propanoyl-CoA -> CoA + Propanoyl phosphate  (cytoplasm)
   Genes: WP_002831030.1 or KIW_RS01560

6. Propionate kinase, EC 2.7.2.1
   ADP + Propanoyl phosphate <-> ATP + Propionate  (cytoplasm)
   Genes: KIW_RS01555 or WP_002832635.1 or I6H64_RS07325 or KIW_RS09335

Genes: WP_002829746.1, KIW_RS07890, KIW_RS01045, WP_002830932.1, WP_002831016.1, KIW_RS01500, KIW_RS01555, WP_002832635.1, I6H64_RS07325, KIW_RS09335, WP_002829632.1, KIW_RS00280, WP_002831030.1, KIW_RS01560

Subsystem: Propanoate metabolism